# Carbon fixation in photosynthetic organisms - Rickettsia prowazekii Breinl
KEGG pathway rpl00710
Organism: Rickettsia prowazekii Breinl (Prokaryotes > Bacteria > Alphaproteobacteria > Rickettsia)
Genes are placed on KEGG's reference pathway by orthology. The organism may not use every step.
Class: Metabolism > Energy metabolism

## CAM (Crassulacean acid metabolism), light (module M00169, complete in this genome)
1. (S)-Malate <=> Pyruvate + CO2. (S)-Malate + NADP+ <=> Pyruvate + CO2 + NADPH + H+ (R00216, EC 1.1.1.40). Catalysed by malate dehydrogenase (oxaloacetate-decarboxylating)(NADP+): H375_2370.
2. Pyruvate => Phosphoenolpyruvate. ATP + Pyruvate + Orthophosphate <=> AMP + Phosphoenolpyruvate + Diphosphate (R00206, EC 2.7.9.1). Catalysed by pyruvate, orthophosphate dikinase: H375_1190.

## Further reactions
* D-Ribose 5-phosphate <=> D-Ribulose 5-phosphate (R01056, EC 5.3.1.6). Catalysed by ribose 5-phosphate isomerase B: H375_3150.
* Oxaloacetate => (S)-Malate. (S)-Malate + NAD+ <=> Oxaloacetate + NADH + H+ (R00342, EC 1.1.1.37). Catalysed by malate dehydrogenase: H375_2330.

## Modules complete in this genome
* CAM (Crassulacean acid metabolism), light (M00169)
